iPS189_v4 (Waschina/gapseqEval): Amino Acid Metabolism
Organism: Mycoplasmoides genitalium G37
14 reactions.
The model file names no subsystems; reactions are grouped by the subsystem or pathway that their identifiers have in BiGG, VMH, KEGG or MetaCyc, so a group may be only a fragment of its pathway.

1. aminopeptidase (AMPEP1)
   H2O + L-alanyl-L-aspartate <=> L-Alanine + L-Aspartate  (cytoplasm)

2. aminopeptidase (AMPEP2)
   H2O + ala-L-gln-L <=> L-Alanine + L-Glutamine  (cytoplasm)

3. aminopeptidase (AMPEP3)
   H2O + ala-L-glu-L <=> L-Glutamate + L-Alanine  (cytoplasm)

4. aminopeptidase (AMPEP5)
   H2O + Alanylhistidine <=> L-Histidine + L-Alanine  (cytoplasm)

5. aminopeptidase (AMPEP6)
   H2O + N-L-Alanyl-L-leucine <=> L-Leucine + L-Alanine  (cytoplasm)

6. aminopeptidase (AMPEP7)
   H2O + N-L-alanyl-L-threonine <=> L-Alanine + L-Threonine  (cytoplasm)

7. aminopeptidase (AMPEP12)
   H2O + met-L-ala-L <=> L-Methionine + L-Alanine  (cytoplasm)

8. aminopeptidase (AMPEP4)
   H2O + L-alanylglycine <=> L-Alanine + Glycine  (cytoplasm)

9. aminopeptidase (AMPEP8)
   H2O + glycyl-L-asparagine <=> L-Asparagine + Glycine  (cytoplasm)

10. aminopeptidase (AMPEP13)
   H2O + N-glycyl-L-aspartic acid <=> L-Aspartate + Glycine  (cytoplasm)

11. aminopeptidase (AMPEP9)
   H2O + L-Glycylglutamine <=> L-Glutamine + Glycine  (cytoplasm)

12. aminopeptidase (AMPEP10)
   H2O + glycyl-L-glutamic acid <=> L-Glutamate + Glycine  (cytoplasm)

13. aminopeptidase (AMPEP11)
   H2O + N-Glycyl-L-methionine <=> L-Methionine + Glycine  (cytoplasm)

14. aminopeptidase (AMPEP14)
   H2O + L-Proline, 1-glycyl- <=> L-Proline + Glycine  (cytoplasm)